One subsystem of AGORA2 Staphylococcus aureus subsp aureus VRS4, a genome-scale metabolic model of Staphylococcus aureus subsp aureus VRS4, version 2.01: 7 reactions and 4 genes.

1. 5-aminosalicylic acid acetylation
   5-Aminosalicylic Acid (Mesalamine) [extracellular space] + Acetyl-CoA [cytosol] → N-Acetyl-5-Aminosalicylic Acid [extracellular space] + Coenzyme A [cytosol]
   Genes: 1116217.3.2576_49.peg

2. Glycerone Phosphate Phosphohydrolase (Fostamatinib)
   O2 [extracellular space] + R788 (Fostamatinib) [extracellular space] → Carbon dioxide [extracellular space] + proton [cytosol] + hydrogenphosphate [cytosol] + R406 [extracellular space]
   Genes: 1116217.3.2505.peg

3. Chloramphenicol Microbiota nitroreduction
   Chloramphenicol + proton + Nicotinamide adenine dinucleotide phosphate - reduced ⇌ Water + Nicotinamide adenine dinucleotide phosphate + Nitrosochloramphenicol  (cytosol)
   Genes: 1116217.3.2398.peg

4. Clonazepam Microbiota nitroreduction
   Clonazepam + 3 proton + 3 Nicotinamide adenine dinucleotide phosphate - reduced ⇌ 7-Aminoclonazepam + 2 Water + 3 Nicotinamide adenine dinucleotide phosphate  (cytosol)
   Genes: 1116217.3.2398.peg

5. Cytidine Deaminase (Gemcitabine)
   Gemcitabine + Water + proton → 2,2-Difluorodeoxyuridine + Ammonium  (cytosol)
   Genes: 1116217.3.1468.peg

6. 5-aminosalicylic acid acetylation
   Acetyl-CoA [cytosol] + Isoniazid [extracellular space] ⇌ N-Acetylisoniazid [extracellular space] + Coenzyme A [cytosol]
   Genes: 1116217.3.2576_49.peg

7. Nitrazepam Microbiota nitroreduction
   3 proton + 3 Nicotinamide adenine dinucleotide phosphate - reduced + Nitrazepam, Benzalin, Neozepam ⇌ 7-Amino Nitrozepam + 2 Water + 3 Nicotinamide adenine dinucleotide phosphate  (cytosol)
   Genes: 1116217.3.2398.peg

Subsystem: Drug metabolism